agita_genomic (mishakula-group/Dechloromonas_agitata_GSM): L-methionine salvage from L-homocysteine
Organism: an organism or community that the file does not name
3 reactions and 1 gene.

- Homocysteine-c0 + 5-Methyltetrahydrofolate-c0 → L-Methionine-c0 + Tetrahydrofolate in the cytosol. 5-Methyltetrahydrofolate:L-homocysteine S-methyltransferase (EC 2.1.1.13), encoded by NZ_KI912532_1_830171_833677. KEGG R00946; MetaNetX MNXR101481.
- Homocysteine-c0 + BET-c0 → L-Methionine-c0 + Dimethylglycine-c0 in the cytosol. Trimethylaminoacetate:L-homosysteine S-methyltransferase (EC 2.1.1.5), encoded by NZ_KI912532_1_830171_833677. KEGG R02821; MetaNetX MNXR96250.
- 5-Methyltetrahydropteroyltri-L-glutamate-c0 + Selenohomocysteine-c0 ⇌ Tetrahydropteroyltri-L-glutamate-c0 + Selenomethionine-c0 in the cytosol. 5-methyltetrahydropteroyltri-L-glutamate:L-selenohomocysteine Se-methyltransferase (EC 2.1.1.13), encoded by NZ_KI912532_1_830171_833677.